Lachnobacterium_bovis_NK4B19_[LacbovNK4B19_FD]-draft (thh32/MiMiC2): methylgallate degradation
Organism: Lachnobacterium bovis NK4B19
3 reactions and 1 gene.

- H+ + Oxaloacetate -> CO2 + Pyruvate in the cytosol. oxaloacetate carboxy-lyase (pyruvate-forming) (EC 4.1.1.112, 4.1.1.3, 7.2.4.2), encoded by scaffold00003_64660_66042.
- (2R)-2-hydroxy-4-oxopentanedioate <-> Glyoxalate + Pyruvate in the cytosol. D-4-Hydroxy-2-oxoglutarate glyoxylate-lyase (EC 4.1.1.112, 4.1.1.3, 7.2.4.2), encoded by scaffold00003_64660_66042.
- H+ + Methyloxaloacetate -> CO2 + 2-Oxobutyrate in the cytosol. methyloxaloacetate carboxy-lyase (2-oxobutanoate-forming) (EC 4.1.1.112, 4.1.1.3, 7.2.4.2), encoded by scaffold00003_64660_66042.